Path2Models BMID000000141446: Glycosphingolipid biosynthesis - ganglio series
Organism: Yersinia pseudotuberculosis serotype O:1b (strain IP 31758)
2 reactions and 1 gene.
The model assigns no subsystems; reactions are grouped by the KEGG pathway of their KEGG reaction, so a group may be only a fragment of its pathway. Arrows are two-way because the pipeline did not curate directions.

1. (N-Acetylneuraminyl)-galactosylglucosylceramide N-acetylgalactosaminyltransferase, EC 2.4.1.165, 2.4.1.92
   H(+) + UDP + beta-D-GalNAc-(1->4)-[alpha-Neu5Ac-(2->3)]-beta-D-Gal-(1->4)-beta-D-Glc-(1<->1')-Cer <-> UDP-N-acetyl-alpha-D-galactosamine + alpha-N-acetylneuraminyl-(2->3)-alpha-D-galactosyl-(1->4)-beta-D-glucosyl-(1<->1)-ceramide  (intracellular)
   Genes: YpsIP31758_2903

2. N-Acetyl-D-galactosaminyl-(N-acetylneuraminyl)-D-galactosyl-D- glucosylceramide N-acetylhexosaminohydrolase, EC 3.2.1.52
   H2O + beta-D-GalNAc-(1->4)-[alpha-Neu5Ac-(2->3)]-beta-D-Gal-(1->4)-beta-D-Glc-(1<->1')-Cer <-> N-acetyl-D-galactosamine + alpha-N-acetylneuraminyl-(2->3)-alpha-D-galactosyl-(1->4)-beta-D-glucosyl-(1<->1)-ceramide  (intracellular)
   Genes: YpsIP31758_2903